filtered-Reactions.tbl (DriesClose/Validation-PaRMMoSaHN): PWY-8189
Organism: an organism or community that the file does not name
3 reactions and 1 gene.

1. pyruvate ferredoxin oxidoreductase (rxn05938_c0), EC 1.2.7.1, 1.2.7.2
   CO2 + H+ + Acetyl-CoA + 2 Reducedferredoxin ⇌ Pyruvate + CoA + 2 Oxidizedferredoxin  (cytosol)
   Genes: NOEMGP_03035

2. PDH2 (rxn10951_c0), EC 1.2.7.1, 1.2.7.2
   Pyruvate + 2 H+ + CoA + FMN → CO2 + Acetyl-CoA + FMNH2  (cytosol)
   Genes: NOEMGP_03035

3. 2-oxobutanoate:ferredoxin 2-oxidoreductase (CoA-propionylating) (rxn05940_c0), EC 1.2.7.1, 1.2.7.2
   CoA + 2-Oxobutyrate + 2 Oxidizedferredoxin → CO2 + H+ + Propionyl-CoA + 2 Reducedferredoxin  (cytosol)
   Genes: NOEMGP_03035